Homologous recombination - Haemophilus influenzae 723
KEGG pathway hix03440
Organism: Haemophilus influenzae 723 (Prokaryotes > Bacteria > other Gammaproteobacteria > Haemophilus)
Projected from a reference pathway through KEGG orthologs, so not all of it need apply to this organism.
Class: Genetic Information Processing > Replication and repair

Homologous recombination (HR) is essential for the accurate repair of DNA double-strand breaks (DSBs), potentially lethal lesions. HR takes place in the late S-G2 phase of the cell cycle and involves the generation of a single-stranded region of DNA, followed by strand invasion, formation of a Holliday junction, DNA synthesis using the intact strand as a template, branch migration and resolution. It is investigated that RecA/Rad51 family proteins play a central role. The breast cancer susceptibility protein Brca2 and the RecQ helicase BLM (Bloom syndrome mutated) are tumor suppressors that maintain genome integrity, at least in part, through HR.

Genes:
recJ (NTHI723_00433): Single-stranded-DNA-specific exonuclease recJ [K07462; EC 3.1.-.-]
ssb_1 (NTHI723_01449): Helix-destabilizing protein [K03111]
ssb_2 (NTHI723_01825): Helix-destabilizing protein [K03111]
recF (NTHI723_00623): DNA replication and repair protein recF [K03629]
recO (NTHI723_01354): Recombination protein O [K03584]
recR (NTHI723_01246): Recombination protein RecR [K06187]
recA (NTHI723_01093): Recombinase A [K03553]
polA (NTHI723_00753): DNA polymerase I [K02335; EC 2.7.7.7]
ruvA (NTHI723_01372): Holliday junction ATP-dependent DNA helicase RuvA [K03550]
ruvB (NTHI723_01373): Holliday junction ATP-dependent DNA helicase RuvB [K03551; EC 5.6.2.4]
ruvC (NTHI723_01371): Crossover junction endodeoxyribonuclease RuvC [K01159; EC 3.1.21.10]
NTHI723_01606: Divergent AAA domain protein [K03655; EC 5.6.2.4]
recG (NTHI723_01721): ATP-dependent DNA helicase recG [K03655; EC 5.6.2.4]
recB (NTHI723_00080): Exodeoxyribonuclease V beta chain [K03582; EC 3.1.11.5]
recC (NTHI723_00671): Exodeoxyribonuclease V gamma chain [K03583; EC 3.1.11.5]
recD (NTHI723_00081): Exodeoxyribonuclease V alpha chain [K03581; EC 3.1.11.5]
dnaE (NTHI723_00922): DNA polymerase III subunit alpha [K02337; EC 2.7.7.7]
dnaN (NTHI723_00622): DNA polymerase III subunit beta [K02338; EC 2.7.7.7]
dnaX (NTHI723_00333): DNA polymerase III subunit tau [K02343; EC 2.7.7.7]
holA (NTHI723_00693): DNA polymerase III subunit delta [K02340; EC 2.7.7.7]
holB (NTHI723_01233): DNA polymerase III subunit delta' [K02341; EC 2.7.7.7]
dnaQ (NTHI723_01566): DNA polymerase III subunit epsilon [K02342; EC 2.7.7.7]
holC (NTHI723_00179): DNA polymerase III subunit chi [K02339; EC 2.7.7.7]
holD (NTHI723_01706): DNA polymerase III subunit psi [K02344; EC 2.7.7.7]
priA (NTHI723_01347): Primosomal protein N' [K04066; EC 5.6.2.4]
priB (NTHI723_01148): Primosomal replication protein n [K02686]
NTHI723_01360: Primosomal replication protein N'' [K04067]
